One subsystem of ecModel_batch (SysBioChalmers/EnzymeConstrained_humanModels), a genome-scale metabolic model of Homo sapiens: 235 reactions and 54 genes.

1. (No1)
   O2 [cytosol] + tryptophan [cytosol] + 7.8468e-06 prot_P48775 [extracellular] -> L-formylkynurenine [cytosol]
   Genes: TDO2

2. (No1)
   H2O [cytosol] + L-formylkynurenine [cytosol] + 1.0522e-05 prot_Q63HM1 [extracellular] -> formate [cytosol] + H+ [cytosol] + kynurenine [cytosol]
   Genes: AFMID

3. (reversible) (arm)
   AKG + kynurenine -> pmet_HMR_4222_REV  (cytosol)
   Genes: AADAT or KYAT3 or KYAT1

4. (reversible) (No1)
   6.3131e-07 prot_Q8N5Z0 [extracellular] + pmet_HMR_4222_REV [cytosol] -> 4-hydroxy-2-quinolinecarboxylic acid [cytosol] + glutamate [cytosol] + H2O [cytosol]
   Genes: AADAT

5. (arm)
   4-hydroxy-2-quinolinecarboxylic acid + glutamate + H2O -> pmet_HMR_4222  (cytosol)
   Genes: AADAT or KYAT3 or KYAT1

6. (No1)
   6.3131e-07 prot_Q8N5Z0 [extracellular] + pmet_HMR_4222 [cytosol] -> AKG [cytosol] + kynurenine [cytosol]
   Genes: AADAT

7. (arm)
   3-hydroxy-L-kynurenine + AKG -> pmet_HMR_4244  (cytosol)
   Genes: AADAT or KYAT3 or KYAT1

8. (No1)
   6.3131e-07 prot_Q8N5Z0 [extracellular] + pmet_HMR_4244 [cytosol] -> 4-(2-amino-3-hydroxyphenyl)-2,4-dioxobutanoate [cytosol] + glutamate [cytosol]
   Genes: AADAT

9. (reversible) (arm)
   glutamate + H2O + xanthurenate -> pmet_HMR_4246_REV  (cytosol)
   Genes: AADAT or KYAT3 or KYAT1

10. (reversible) (No1)
   6.3131e-07 prot_Q8N5Z0 [extracellular] + pmet_HMR_4246_REV [cytosol] -> 3-hydroxy-L-kynurenine [cytosol] + AKG [cytosol]
   Genes: AADAT

11. (arm)
   3-hydroxy-L-kynurenine + AKG -> pmet_HMR_4246  (cytosol)
   Genes: AADAT or KYAT3 or KYAT1

12. (No1)
   6.3131e-07 prot_Q8N5Z0 [extracellular] + pmet_HMR_4246 [cytosol] -> glutamate [cytosol] + H2O [cytosol] + xanthurenate [cytosol]
   Genes: AADAT

13. (reversible) (arm)
   glutamate + phenylpyruvate -> pmet_HMR_6725_REV  (cytosol)
   Genes: GOT1 or GOT2

14. (reversible) (No1)
   8.6266e-07 prot_P17174 [extracellular] + pmet_HMR_6725_REV [cytosol] -> AKG [cytosol] + phenylalanine [cytosol]
   Genes: GOT1

15. (arm)
   AKG + phenylalanine -> pmet_HMR_6725  (cytosol)
   Genes: GOT1 or GOT2

16. (No1)
   8.6266e-07 prot_P17174 [extracellular] + pmet_HMR_6725 [cytosol] -> glutamate [cytosol] + phenylpyruvate [cytosol]
   Genes: GOT1

17. (No2)
   6.3131e-07 prot_P00505 [extracellular] + pmet_HMR_6725 [cytosol] -> glutamate [cytosol] + phenylpyruvate [cytosol]
   Genes: GOT2

18. (arm)
   AKG + tyrosine -> pmet_HMR_6768  (cytosol)
   Genes: GOT1 or GOT2

19. (No1)
   8.6266e-07 prot_P17174 [extracellular] + pmet_HMR_6768 [cytosol] -> 4-hydroxyphenylpyruvate [cytosol] + glutamate [cytosol]
   Genes: GOT1

20. (No2)
   6.3131e-07 prot_P00505 [extracellular] + pmet_HMR_6768 [cytosol] -> 4-hydroxyphenylpyruvate [cytosol] + glutamate [cytosol]
   Genes: GOT2

21. (arm)
   O2 + phenylalanine -> pmet_HMR_7628  (cytosol)
   Genes: PRDX6 or PXDN

22. (No1)
   1.3275e-08 prot_P30041 [extracellular] + pmet_HMR_7628 [cytosol] -> 2-phenylacetamide [cytosol] + CO2 [cytosol] + H2O [cytosol]
   Genes: PRDX6

23. (No2)
   2.0425e-05 prot_Q92626 [extracellular] + pmet_HMR_7628 [cytosol] -> 2-phenylacetamide [cytosol] + CO2 [cytosol] + H2O [cytosol]
   Genes: PXDN

24. (reversible) (No2)
   2.5253e-06 prot_P00505 [extracellular] + pmet_HMR_6725_REV [cytosol] -> AKG [cytosol] + phenylalanine [cytosol]
   Genes: GOT2

25. (No2)
   2.2474e-07 prot_Q6YP21 [extracellular] + pmet_HMR_4246 [cytosol] -> glutamate [cytosol] + H2O [cytosol] + xanthurenate [cytosol]
   Genes: KYAT3

26. (No3)
   6.3131e-07 prot_Q16773 [extracellular] + pmet_HMR_4246 [cytosol] -> glutamate [cytosol] + H2O [cytosol] + xanthurenate [cytosol]
   Genes: KYAT1

27. (reversible) (No2)
   2.2474e-07 prot_Q6YP21 [extracellular] + pmet_HMR_4246_REV [cytosol] -> 3-hydroxy-L-kynurenine [cytosol] + AKG [cytosol]
   Genes: KYAT3

28. (reversible) (No3)
   6.3131e-07 prot_Q16773 [extracellular] + pmet_HMR_4246_REV [cytosol] -> 3-hydroxy-L-kynurenine [cytosol] + AKG [cytosol]
   Genes: KYAT1

29. (No2)
   2.2474e-07 prot_Q6YP21 [extracellular] + pmet_HMR_4244 [cytosol] -> 4-(2-amino-3-hydroxyphenyl)-2,4-dioxobutanoate [cytosol] + glutamate [cytosol]
   Genes: KYAT3

30. (No3)
   6.3131e-07 prot_Q16773 [extracellular] + pmet_HMR_4244 [cytosol] -> 4-(2-amino-3-hydroxyphenyl)-2,4-dioxobutanoate [cytosol] + glutamate [cytosol]
   Genes: KYAT1

31. (No2)
   2.2474e-07 prot_Q6YP21 [extracellular] + pmet_HMR_4222 [cytosol] -> AKG [cytosol] + kynurenine [cytosol]
   Genes: KYAT3

32. (No3)
   6.3131e-07 prot_Q16773 [extracellular] + pmet_HMR_4222 [cytosol] -> AKG [cytosol] + kynurenine [cytosol]
   Genes: KYAT1

33. (reversible) (No2)
   6.3131e-07 prot_Q6YP21 [extracellular] + pmet_HMR_4222_REV [cytosol] -> 4-hydroxy-2-quinolinecarboxylic acid [cytosol] + glutamate [cytosol] + H2O [cytosol]
   Genes: KYAT3

34. (reversible) (No3)
   6.3131e-07 prot_Q16773 [extracellular] + pmet_HMR_4222_REV [cytosol] -> 4-hydroxy-2-quinolinecarboxylic acid [cytosol] + glutamate [cytosol] + H2O [cytosol]
   Genes: KYAT1

35. (No1)
   H2O [cytosol] + L-formylkynurenine [cytosol] + 7.9365e-05 prot_Q16719 [extracellular] -> alanine [cytosol] + formylanthranilate [cytosol] + H+ [cytosol]
   Genes: KYNU

36. (No1)
   formylanthranilate [cytosol] + H2O [cytosol] + 1.0522e-05 prot_Q63HM1 [extracellular] -> anthranilate [cytosol] + formate [cytosol] + H+ [cytosol]
   Genes: AFMID

37. (No1)
   glutaryl-CoA [mitochondria] + H+ [mitochondria] + ubiquinone [mitochondria] + 2.1044e-05 prot_Q92947 [extracellular] -> CO2 [mitochondria] + crotonyl-CoA [mitochondria] + ubiquinol [mitochondria]
   Genes: GCDH

38. (No1)
   FAD [mitochondria] + glutaryl-CoA [mitochondria] + H+ [mitochondria] + 2.1044e-05 prot_Q92947 [extracellular] -> CO2 [mitochondria] + crotonyl-CoA [mitochondria] + FADH2 [mitochondria]
   Genes: GCDH

39. (No1)
   H2O [cytosol] + O2 [cytosol] + tryptamine [cytosol] + 6.9444e-05 prot_P19801 [extracellular] -> H+ [cytosol] + H2O2 [cytosol] + indole-3-acetaldehyde [cytosol] + NH3 [cytosol]
   Genes: AOC1

40. (arm)
   H2O + indole-3-acetaldehyde + NAD+ -> pmet_HMR_6714  (cytosol)
   Genes: ALDH3A2 or ALDH1B1 or ALDH9A1 or ALDH7A1

41. (No1)
   2.4582e-05 prot_P51648 [extracellular] + pmet_HMR_6714 [cytosol] -> 2 H+ [cytosol] + indoleacetate [cytosol] + NADH [cytosol]
   Genes: ALDH3A2

42. (arm)
   indoleacetate + SAM -> pmet_HMR_6715  (cytosol)
   Genes: COMT or LRRC51 or TOMT

43. (No1)
   pmet_HMR_6715 [cytosol] + 0.00028058 prot_P21964 [extracellular] -> methyl-indole-3-acetate [cytosol] + SAH [cytosol]
   Genes: COMT

44. (No2)
   pmet_HMR_6715 [cytosol] + 0.00028058 prot_Q8WZ04 [extracellular] -> methyl-indole-3-acetate [cytosol] + SAH [cytosol]
   Genes: LRRC51

45. (No2)
   2.4582e-05 prot_P30837 [extracellular] + pmet_HMR_6714 [cytosol] -> 2 H+ [cytosol] + indoleacetate [cytosol] + NADH [cytosol]
   Genes: ALDH1B1

46. (No3)
   2.4582e-05 prot_P49189 [extracellular] + pmet_HMR_6714 [cytosol] -> 2 H+ [cytosol] + indoleacetate [cytosol] + NADH [cytosol]
   Genes: ALDH9A1

47. (No4)
   2.4582e-05 prot_P49419 [extracellular] + pmet_HMR_6714 [cytosol] -> 2 H+ [cytosol] + indoleacetate [cytosol] + NADH [cytosol]
   Genes: ALDH7A1

48. (No1)
   5-hydroxy-L-tryptophan [cytosol] + O2 [cytosol] + 9.5785e-05 prot_P14902 [extracellular] -> 5-hydroxy-N-formylkynurenine [cytosol]
   Genes: IDO1

49. (No1)
   5-hydroxy-N-formylkynurenine [cytosol] + H2O [cytosol] + 1.0522e-05 prot_Q63HM1 [extracellular] -> 5-hydroxykynurenine [cytosol] + formate [cytosol] + H+ [cytosol]
   Genes: AFMID

50. (arm)
   adrenaline + SAM -> pmet_HMR_6746  (cytosol)
   Genes: COMT or LRRC51 or TOMT

51. (No1)
   0.00028058 prot_P21964 [extracellular] + pmet_HMR_6746 [cytosol] -> H+ [cytosol] + L-metanephrine [cytosol] + SAH [cytosol]
   Genes: COMT

52. (No2)
   0.00028058 prot_Q8WZ04 [extracellular] + pmet_HMR_6746 [cytosol] -> H+ [cytosol] + L-metanephrine [cytosol] + SAH [cytosol]
   Genes: LRRC51

53. (arm)
   noradrenaline + SAM -> pmet_HMR_6750  (cytosol)
   Genes: COMT or LRRC51 or TOMT

54. (No1)
   0.00028058 prot_P21964 [extracellular] + pmet_HMR_6750 [cytosol] -> H+ [cytosol] + normetanephrine [cytosol] + SAH [cytosol]
   Genes: COMT

55. (No1)
   H2O [cytosol] + normetanephrine [cytosol] + O2 [cytosol] + 5.144e-05 prot_P27338 [extracellular] -> 3-methoxy-4-hydroxyphenylglycolaldehyde [cytosol] + H+ [cytosol] + H2O2 [cytosol] + NH3 [cytosol]
   Genes: MAOB

56. (arm)
   3-methoxy-4-hydroxyphenylglycolaldehyde + H2O + NAD+ -> pmet_HMR_6748  (cytosol)
   Genes: ALDH3B1 or ALDH1A3

57. (No1)
   6.132e-06 prot_P43353 [extracellular] + pmet_HMR_6748 [cytosol] -> 2 H+ [cytosol] + NADH [cytosol] + vanillylmandelate [cytosol]
   Genes: ALDH3B1

58. (reversible) (arm)
   H+ + SAH + vanillylmandelate -> pmet_HMR_6755_REV  (cytosol)
   Genes: COMT or LRRC51 or TOMT

59. (reversible) (No1)
   0.00028058 prot_P21964 [extracellular] + pmet_HMR_6755_REV [cytosol] -> 3,4-dihydroxymandelate [cytosol] + SAM [cytosol]
   Genes: COMT

60. (arm)
   3,4-dihydroxymandelate + SAM -> pmet_HMR_6755  (cytosol)
   Genes: COMT or LRRC51 or TOMT

61. (No1)
   0.00028058 prot_P21964 [extracellular] + pmet_HMR_6755 [cytosol] -> H+ [cytosol] + SAH [cytosol] + vanillylmandelate [cytosol]
   Genes: COMT

62. (No2)
   0.00028058 prot_Q8WZ04 [extracellular] + pmet_HMR_6755 [cytosol] -> H+ [cytosol] + SAH [cytosol] + vanillylmandelate [cytosol]
   Genes: LRRC51

63. (reversible) (No2)
   0.00028058 prot_Q8WZ04 [extracellular] + pmet_HMR_6755_REV [cytosol] -> 3,4-dihydroxymandelate [cytosol] + SAM [cytosol]
   Genes: LRRC51

64. (No2)
   6.132e-06 prot_P47895 [extracellular] + pmet_HMR_6748 [cytosol] -> 2 H+ [cytosol] + NADH [cytosol] + vanillylmandelate [cytosol]
   Genes: ALDH1A3

65. (arm)
   3-methoxy-4-hydroxyphenylglycolaldehyde + H2O + NADP+ -> pmet_HMR_6749  (cytosol)
   Genes: ALDH3B1 or ALDH1A3

66. (No1)
   7.1592e-06 prot_P43353 [extracellular] + pmet_HMR_6749 [cytosol] -> 2 H+ [cytosol] + NADPH [cytosol] + vanillylmandelate [cytosol]
   Genes: ALDH3B1

67. (No2)
   7.1592e-06 prot_P47895 [extracellular] + pmet_HMR_6749 [cytosol] -> 2 H+ [cytosol] + NADPH [cytosol] + vanillylmandelate [cytosol]
   Genes: ALDH1A3

68. (No2)
   0.00028058 prot_Q8WZ04 [extracellular] + pmet_HMR_6750 [cytosol] -> H+ [cytosol] + normetanephrine [cytosol] + SAH [cytosol]
   Genes: LRRC51

69. (No1)
   homogentisate [cytosol] + O2 [cytosol] + 4.32e-06 prot_Q93099 [extracellular] -> 4-maleylacetoacetate [cytosol] + H+ [cytosol]
   Genes: HGD

70. (No1)
   4-maleylacetoacetate [cytosol] + 5.9866e-07 prot_O43708 [extracellular] -> fumarylacetoacetate [cytosol]
   Genes: GSTZ1

71. (No1)
   fumarylacetoacetate [cytosol] + H2O [cytosol] + 1.2889e-07 prot_P16930 [extracellular] -> acetoacetate [cytosol] + fumarate [cytosol] + H+ [cytosol]
   Genes: FAH

72. (arm)
   SAM + tyramine -> pmet_HMR_6788  (cytosol)
   Genes: COMT or LRRC51 or TOMT

73. (No1)
   0.00028058 prot_P21964 [extracellular] + pmet_HMR_6788 [cytosol] -> H+ [cytosol] + N-methyltyramine [cytosol] + SAH [cytosol]
   Genes: COMT

74. (No2)
   0.00028058 prot_Q8WZ04 [extracellular] + pmet_HMR_6788 [cytosol] -> H+ [cytosol] + N-methyltyramine [cytosol] + SAH [cytosol]
   Genes: LRRC51

75. (No1)
   H2O [cytosol] + O2 [cytosol] + tyramine [cytosol] + 2.5253e-06 prot_O75106 [extracellular] -> 4-hydroxyphenylacetaldehyde [cytosol] + H+ [cytosol] + H2O2 [cytosol] + NH3 [cytosol]
   Genes: AOC2

76. (arm)
   4-hydroxyphenylacetaldehyde + H2O + NAD+ -> pmet_HMR_6790  (cytosol)
   Genes: ALDH3B1 or ALDH1A3

77. (No1)
   6.132e-06 prot_P43353 [extracellular] + pmet_HMR_6790 [cytosol] -> 4-hydroxyphenylacetate [cytosol] + 2 H+ [cytosol] + NADH [cytosol]
   Genes: ALDH3B1

78. (No2)
   6.132e-06 prot_P47895 [extracellular] + pmet_HMR_6790 [cytosol] -> 4-hydroxyphenylacetate [cytosol] + 2 H+ [cytosol] + NADH [cytosol]
   Genes: ALDH1A3

79. (arm)
   4-hydroxyphenylacetaldehyde + H2O + NADP+ -> pmet_HMR_6791  (cytosol)
   Genes: ALDH3B1 or ALDH1A3

80. (No1)
   7.1592e-06 prot_P43353 [extracellular] + pmet_HMR_6791 [cytosol] -> 4-hydroxyphenylacetate [cytosol] + 2 H+ [cytosol] + NADPH [cytosol]
   Genes: ALDH3B1

81. (No2)
   7.1592e-06 prot_P47895 [extracellular] + pmet_HMR_6791 [cytosol] -> 4-hydroxyphenylacetate [cytosol] + 2 H+ [cytosol] + NADPH [cytosol]
   Genes: ALDH1A3

82. (No1)
   3,5,3-triiodothyronine-4-sulfate [cytosol] + H2O [cytosol] + 4.2867e-05 prot_P08842 [extracellular] -> H+ [cytosol] + reverse triiodthyronine [cytosol] + sulfate [cytosol]
   Genes: STS

83. HMR_6734
   H2O + salsolinol -> acetaldehyde + dopamine  (cytosol)

84. (reversible)
   acetaldehyde + dopamine -> H2O + salsolinol  (cytosol)

85. (arm)
   salsolinol + SAM -> pmet_HMR_6736  (cytosol)
   Genes: COMT or LRRC51 or TOMT

86. (No1)
   0.00028058 prot_P21964 [extracellular] + pmet_HMR_6736 [cytosol] -> H+ [cytosol] + N-methylsalsolinol [cytosol] + SAH [cytosol]
   Genes: COMT

87. (No2)
   0.00028058 prot_Q8WZ04 [extracellular] + pmet_HMR_6736 [cytosol] -> H+ [cytosol] + N-methylsalsolinol [cytosol] + SAH [cytosol]
   Genes: LRRC51

88. (No1)
   dopamine [cytosol] + H2O [cytosol] + O2 [cytosol] + 0.0005144 prot_O75106 [extracellular] -> 3,4-dihydroxyphenylacetaldehyde [cytosol] + H+ [cytosol] + H2O2 [cytosol] + NH3 [cytosol]
   Genes: AOC2

89. (arm)
   3,4-dihydroxyphenylacetaldehyde + H2O + NAD+ -> pmet_HMR_6760  (cytosol)
   Genes: ALDH3B1 or ALDH1A3

90. (No1)
   6.132e-06 prot_P43353 [extracellular] + pmet_HMR_6760 [cytosol] -> 3,4-dihydroxyphenylacetate [cytosol] + 2 H+ [cytosol] + NADH [cytosol]
   Genes: ALDH3B1

91. (arm)
   3,4-dihydroxyphenylacetate + SAM -> pmet_HMR_6762  (cytosol)
   Genes: COMT or LRRC51 or TOMT

92. (No1)
   0.00028058 prot_P21964 [extracellular] + pmet_HMR_6762 [cytosol] -> H+ [cytosol] + homovanillate [cytosol] + SAH [cytosol]
   Genes: COMT

93. (No2)
   0.00028058 prot_Q8WZ04 [extracellular] + pmet_HMR_6762 [cytosol] -> H+ [cytosol] + homovanillate [cytosol] + SAH [cytosol]
   Genes: LRRC51

94. (No2)
   6.132e-06 prot_P47895 [extracellular] + pmet_HMR_6760 [cytosol] -> 3,4-dihydroxyphenylacetate [cytosol] + 2 H+ [cytosol] + NADH [cytosol]
   Genes: ALDH1A3

95. (arm)
   3,4-dihydroxyphenylacetaldehyde + H2O + NADP+ -> pmet_HMR_6761  (cytosol)
   Genes: ALDH3B1 or ALDH1A3

96. (No1)
   7.1592e-06 prot_P43353 [extracellular] + pmet_HMR_6761 [cytosol] -> 3,4-dihydroxyphenylacetate [cytosol] + 2 H+ [cytosol] + NADPH [cytosol]
   Genes: ALDH3B1

97. (No2)
   7.1592e-06 prot_P47895 [extracellular] + pmet_HMR_6761 [cytosol] -> 3,4-dihydroxyphenylacetate [cytosol] + 2 H+ [cytosol] + NADPH [cytosol]
   Genes: ALDH1A3

98. (arm)
   dopamine + SAM -> pmet_HMR_6763  (cytosol)
   Genes: COMT or LRRC51 or TOMT

99. (No1)
   0.001462 prot_P21964 [extracellular] + pmet_HMR_6763 [cytosol] -> 3-methoxytyramine [cytosol] + H+ [cytosol] + SAH [cytosol]
   Genes: COMT

100. (No1)
   3-methoxytyramine [cytosol] + H2O [cytosol] + O2 [cytosol] + 5.144e-05 prot_P27338 [extracellular] -> 3-methoxy-4-hydroxyphenylacetaldehyde [cytosol] + H+ [cytosol] + H2O2 [cytosol] + NH3 [cytosol]
   Genes: MAOB

101. (arm)
   3-methoxy-4-hydroxyphenylacetaldehyde + H2O + NAD+ -> pmet_HMR_6766  (cytosol)
   Genes: ALDH3B1 or ALDH1A3

102. (No1)
   6.132e-06 prot_P43353 [extracellular] + pmet_HMR_6766 [cytosol] -> 2 H+ [cytosol] + homovanillate [cytosol] + NADH [cytosol]
   Genes: ALDH3B1

103. (No2)
   6.132e-06 prot_P47895 [extracellular] + pmet_HMR_6766 [cytosol] -> 2 H+ [cytosol] + homovanillate [cytosol] + NADH [cytosol]
   Genes: ALDH1A3

104. (arm)
   3-methoxy-4-hydroxyphenylacetaldehyde + H2O + NADP+ -> pmet_HMR_6767  (cytosol)
   Genes: ALDH3B1 or ALDH1A3

105. (No1)
   7.1592e-06 prot_P43353 [extracellular] + pmet_HMR_6767 [cytosol] -> 2 H+ [cytosol] + homovanillate [cytosol] + NADPH [cytosol]
   Genes: ALDH3B1

106. (No2)
   7.1592e-06 prot_P47895 [extracellular] + pmet_HMR_6767 [cytosol] -> 2 H+ [cytosol] + homovanillate [cytosol] + NADPH [cytosol]
   Genes: ALDH1A3

107. (No2)
   0.001462 prot_Q8WZ04 [extracellular] + pmet_HMR_6763 [cytosol] -> 3-methoxytyramine [cytosol] + H+ [cytosol] + SAH [cytosol]
   Genes: LRRC51

108. (arm)
   dopamine + H2O2 -> pmet_HMR_6808  (cytosol)
   Genes: PRDX6 or PXDN

109. (No1)
   2.9026e-07 prot_P30041 [extracellular] + pmet_HMR_6808 [cytosol] -> dopamine-O-quinone [cytosol] + 2 H2O [cytosol]
   Genes: PRDX6

110. (reversible) (arm)
   dopamine-O-quinone + 2 H2O -> pmet_HMR_6808_REV  (cytosol)
   Genes: PRDX6 or PXDN

111. (reversible) (No1)
   1.3275e-08 prot_P30041 [extracellular] + pmet_HMR_6808_REV [cytosol] -> dopamine [cytosol] + H2O2 [cytosol]
   Genes: PRDX6

112. (reversible) (No2)
   2.0425e-05 prot_Q92626 [extracellular] + pmet_HMR_6808_REV [cytosol] -> dopamine [cytosol] + H2O2 [cytosol]
   Genes: PXDN

113. (reversible) (arm)
   dopamine-O-quinone + GSH -> pmet_HMR_6811_REV  (cytosol)
   Genes: MGST1 or GSTP1 or MGST2 or GSTT2 or GSTZ1 or GSTT2B or GSTM1 or GSTM3 or MGST3 or GSTO1 or GSTM4 or GSTA4 or GSTK1 or GSTM2 or GSTA1

114. (reversible) (No1)
   2.0276e-07 prot_P10620 [extracellular] + pmet_HMR_6811_REV [cytosol] -> 5-S-glutathionyl-dopamine [cytosol]
   Genes: MGST1

115. (arm)
   5-S-glutathionyl-dopamine -> pmet_HMR_6811  (cytosol)
   Genes: MGST1 or GSTP1 or MGST2 or GSTT2 or GSTZ1 or GSTT2B or GSTM1 or GSTM3 or MGST3 or GSTO1 or GSTM4 or GSTA4 or GSTK1 or GSTM2 or GSTA1

116. (No1)
   pmet_HMR_6811 [cytosol] + 2.8935e-08 prot_P10620 [extracellular] -> dopamine-O-quinone [cytosol] + GSH [cytosol]
   Genes: MGST1

117. (reversible) (No1)
   dopamine-O-quinone [cytosol] + H2O2 [cytosol] + 2.9026e-07 prot_P30041 [extracellular] -> dopaminochrome [cytosol] + 2 H+ [cytosol] + H2O [cytosol]
   Genes: PRDX6

118. (No1)
   dopaminochrome [cytosol] + 2 H+ [cytosol] + H2O [cytosol] + 1.3275e-08 prot_P30041 [extracellular] -> dopamine-O-quinone [cytosol] + H2O2 [cytosol]
   Genes: PRDX6

119. (No1)
   dopaminochrome [cytosol] + H+ [cytosol] + NADPH [cytosol] + 9.9206e-05 prot_Q08257 [extracellular] -> leukoaminochrome [cytosol] + NADP+ [cytosol]
   Genes: CRYZ

120. (reversible) (No1)
   leukoaminochrome [cytosol] + NADP+ [cytosol] + 9.9206e-05 prot_Q08257 [extracellular] -> dopaminochrome [cytosol] + H+ [cytosol] + NADPH [cytosol]
   Genes: CRYZ

121. (reversible) (arm)
   dopaminochrome + GSH -> pmet_HMR_6815_REV  (cytosol)
   Genes: MGST1 or GSTP1 or MGST2 or GSTT2 or GSTZ1 or GSTT2B or GSTM1 or GSTM3 or MGST3 or GSTO1 or GSTM4 or GSTA4 or GSTK1 or GSTM2 or GSTA1

122. (reversible) (No1)
   2.0276e-07 prot_P10620 [extracellular] + pmet_HMR_6815_REV [cytosol] -> 5-S-glutathionyl-aminochrome reduced [cytosol]
   Genes: MGST1

123. (arm)
   5-S-glutathionyl-aminochrome reduced -> pmet_HMR_6815  (cytosol)
   Genes: MGST1 or GSTP1 or MGST2 or GSTT2 or GSTZ1 or GSTT2B or GSTM1 or GSTM3 or MGST3 or GSTO1 or GSTM4 or GSTA4 or GSTK1 or GSTM2 or GSTA1

124. (No1)
   2.8935e-08 prot_P10620 [extracellular] + pmet_HMR_6815 [cytosol] -> dopaminochrome [cytosol] + GSH [cytosol]
   Genes: MGST1

125. (reversible) (arm)
   GSH + L-dopaquinone -> pmet_HMR_6883_REV  (cytosol)
   Genes: MGST1 or GSTP1 or MGST2 or GSTT2 or GSTZ1 or GSTT2B or GSTM1 or GSTM3 or MGST3 or GSTO1 or GSTM4 or GSTA4 or GSTK1 or GSTM2 or GSTA1

126. (reversible) (No1)
   2.0276e-07 prot_P10620 [extracellular] + pmet_HMR_6883_REV [cytosol] -> 5-S-glutathionyl-L-dopa [cytosol]
   Genes: MGST1

127. (arm)
   5-S-glutathionyl-L-dopa -> pmet_HMR_6883  (cytosol)
   Genes: MGST1 or GSTP1 or MGST2 or GSTT2 or GSTZ1 or GSTT2B or GSTM1 or GSTM3 or MGST3 or GSTO1 or GSTM4 or GSTA4 or GSTK1 or GSTM2 or GSTA1

128. (No1)
   2.8935e-08 prot_P10620 [extracellular] + pmet_HMR_6883 [cytosol] -> GSH [cytosol] + L-dopaquinone [cytosol]
   Genes: MGST1

129. HMR 6876
   2-carboxy-2,3-dihydro-5,6-dihydroxyindole + L-dopaquinone -> L-dopa + L-dopachrome  (cytosol)

130. (reversible)
   L-dopa + L-dopachrome -> 2-carboxy-2,3-dihydro-5,6-dihydroxyindole + L-dopaquinone  (cytosol)

131. (arm)
   L-dopa + SAM -> pmet_HMR_6730  (cytosol)
   Genes: COMT or LRRC51 or TOMT

132. (No1)
   0.00028058 prot_P21964 [extracellular] + pmet_HMR_6730 [cytosol] -> 3-O-methyldopa [cytosol] + H+ [cytosol] + SAH [cytosol]
   Genes: COMT

133. (No2)
   0.00028058 prot_Q8WZ04 [extracellular] + pmet_HMR_6730 [cytosol] -> 3-O-methyldopa [cytosol] + H+ [cytosol] + SAH [cytosol]
   Genes: LRRC51

134. (No2)
   2.8935e-08 prot_P09211 [extracellular] + pmet_HMR_6883 [cytosol] -> GSH [cytosol] + L-dopaquinone [cytosol]
   Genes: GSTP1

135. (No3)
   2.8935e-08 prot_Q99735 [extracellular] + pmet_HMR_6883 [cytosol] -> GSH [cytosol] + L-dopaquinone [cytosol]
   Genes: MGST2

136. (No4)
   2.8935e-08 prot_O43708 [extracellular] + pmet_HMR_6883 [cytosol] -> GSH [cytosol] + L-dopaquinone [cytosol]
   Genes: GSTZ1

137. (No5)
   2.8935e-08 prot_P0CG30 [extracellular] + pmet_HMR_6883 [cytosol] -> GSH [cytosol] + L-dopaquinone [cytosol]
   Genes: GSTT2B

138. (No6)
   2.8935e-08 prot_P09488 [extracellular] + pmet_HMR_6883 [cytosol] -> GSH [cytosol] + L-dopaquinone [cytosol]
   Genes: GSTM1

139. (No7)
   2.8935e-08 prot_P21266 [extracellular] + pmet_HMR_6883 [cytosol] -> GSH [cytosol] + L-dopaquinone [cytosol]
   Genes: GSTM3

140. (No8)
   2.8935e-08 prot_O14880 [extracellular] + pmet_HMR_6883 [cytosol] -> GSH [cytosol] + L-dopaquinone [cytosol]
   Genes: MGST3

141. (No9)
   2.8935e-08 prot_P78417 [extracellular] + pmet_HMR_6883 [cytosol] -> GSH [cytosol] + L-dopaquinone [cytosol]
   Genes: GSTO1

142. (No10)
   2.8935e-08 prot_Q03013 [extracellular] + pmet_HMR_6883 [cytosol] -> GSH [cytosol] + L-dopaquinone [cytosol]
   Genes: GSTM4

143. (No11)
   2.8935e-08 prot_O15217 [extracellular] + pmet_HMR_6883 [cytosol] -> GSH [cytosol] + L-dopaquinone [cytosol]
   Genes: GSTA4

144. (No12)
   2.8935e-08 prot_Q9Y2Q3 [extracellular] + pmet_HMR_6883 [cytosol] -> GSH [cytosol] + L-dopaquinone [cytosol]
   Genes: GSTK1

145. (No13)
   2.8935e-08 prot_P28161 [extracellular] + pmet_HMR_6883 [cytosol] -> GSH [cytosol] + L-dopaquinone [cytosol]
   Genes: GSTM2

146. (No14)
   2.8935e-08 prot_P08263 [extracellular] + pmet_HMR_6883 [cytosol] -> GSH [cytosol] + L-dopaquinone [cytosol]
   Genes: GSTA1

147. (reversible) (No2)
   2.0276e-07 prot_P09211 [extracellular] + pmet_HMR_6883_REV [cytosol] -> 5-S-glutathionyl-L-dopa [cytosol]
   Genes: GSTP1

148. (reversible) (No3)
   2.0276e-07 prot_Q99735 [extracellular] + pmet_HMR_6883_REV [cytosol] -> 5-S-glutathionyl-L-dopa [cytosol]
   Genes: MGST2

149. (reversible) (No4)
   2.0276e-07 prot_O43708 [extracellular] + pmet_HMR_6883_REV [cytosol] -> 5-S-glutathionyl-L-dopa [cytosol]
   Genes: GSTZ1

150. (reversible) (No5)
   2.0276e-07 prot_P0CG30 [extracellular] + pmet_HMR_6883_REV [cytosol] -> 5-S-glutathionyl-L-dopa [cytosol]
   Genes: GSTT2B

151. (reversible) (No6)
   2.0276e-07 prot_P09488 [extracellular] + pmet_HMR_6883_REV [cytosol] -> 5-S-glutathionyl-L-dopa [cytosol]
   Genes: GSTM1

152. (reversible) (No7)
   2.0276e-07 prot_P21266 [extracellular] + pmet_HMR_6883_REV [cytosol] -> 5-S-glutathionyl-L-dopa [cytosol]
   Genes: GSTM3

153. (reversible) (No8)
   2.0276e-07 prot_O14880 [extracellular] + pmet_HMR_6883_REV [cytosol] -> 5-S-glutathionyl-L-dopa [cytosol]
   Genes: MGST3

154. (reversible) (No9)
   2.0276e-07 prot_P78417 [extracellular] + pmet_HMR_6883_REV [cytosol] -> 5-S-glutathionyl-L-dopa [cytosol]
   Genes: GSTO1

155. (reversible) (No10)
   2.0276e-07 prot_Q03013 [extracellular] + pmet_HMR_6883_REV [cytosol] -> 5-S-glutathionyl-L-dopa [cytosol]
   Genes: GSTM4

156. (reversible) (No11)
   2.0276e-07 prot_O15217 [extracellular] + pmet_HMR_6883_REV [cytosol] -> 5-S-glutathionyl-L-dopa [cytosol]
   Genes: GSTA4

157. (reversible) (No12)
   2.0276e-07 prot_Q9Y2Q3 [extracellular] + pmet_HMR_6883_REV [cytosol] -> 5-S-glutathionyl-L-dopa [cytosol]
   Genes: GSTK1

158. (reversible) (No13)
   2.0276e-07 prot_P28161 [extracellular] + pmet_HMR_6883_REV [cytosol] -> 5-S-glutathionyl-L-dopa [cytosol]
   Genes: GSTM2

159. (reversible) (No14)
   2.0276e-07 prot_P08263 [extracellular] + pmet_HMR_6883_REV [cytosol] -> 5-S-glutathionyl-L-dopa [cytosol]
   Genes: GSTA1

160. (No2)
   2.8935e-08 prot_P09211 [extracellular] + pmet_HMR_6815 [cytosol] -> dopaminochrome [cytosol] + GSH [cytosol]
   Genes: GSTP1

161. (No3)
   2.8935e-08 prot_Q99735 [extracellular] + pmet_HMR_6815 [cytosol] -> dopaminochrome [cytosol] + GSH [cytosol]
   Genes: MGST2

162. (No4)
   2.8935e-08 prot_O43708 [extracellular] + pmet_HMR_6815 [cytosol] -> dopaminochrome [cytosol] + GSH [cytosol]
   Genes: GSTZ1

163. (No5)
   2.8935e-08 prot_P0CG30 [extracellular] + pmet_HMR_6815 [cytosol] -> dopaminochrome [cytosol] + GSH [cytosol]
   Genes: GSTT2B

164. (No6)
   2.8935e-08 prot_P09488 [extracellular] + pmet_HMR_6815 [cytosol] -> dopaminochrome [cytosol] + GSH [cytosol]
   Genes: GSTM1

165. (No7)
   2.8935e-08 prot_P21266 [extracellular] + pmet_HMR_6815 [cytosol] -> dopaminochrome [cytosol] + GSH [cytosol]
   Genes: GSTM3

166. (No8)
   2.8935e-08 prot_O14880 [extracellular] + pmet_HMR_6815 [cytosol] -> dopaminochrome [cytosol] + GSH [cytosol]
   Genes: MGST3

167. (No9)
   2.8935e-08 prot_P78417 [extracellular] + pmet_HMR_6815 [cytosol] -> dopaminochrome [cytosol] + GSH [cytosol]
   Genes: GSTO1

168. (No10)
   2.8935e-08 prot_Q03013 [extracellular] + pmet_HMR_6815 [cytosol] -> dopaminochrome [cytosol] + GSH [cytosol]
   Genes: GSTM4

169. (No11)
   2.8935e-08 prot_O15217 [extracellular] + pmet_HMR_6815 [cytosol] -> dopaminochrome [cytosol] + GSH [cytosol]
   Genes: GSTA4

170. (No12)
   2.8935e-08 prot_Q9Y2Q3 [extracellular] + pmet_HMR_6815 [cytosol] -> dopaminochrome [cytosol] + GSH [cytosol]
   Genes: GSTK1

171. (No13)
   2.8935e-08 prot_P28161 [extracellular] + pmet_HMR_6815 [cytosol] -> dopaminochrome [cytosol] + GSH [cytosol]
   Genes: GSTM2

172. (No14)
   2.8935e-08 prot_P08263 [extracellular] + pmet_HMR_6815 [cytosol] -> dopaminochrome [cytosol] + GSH [cytosol]
   Genes: GSTA1

173. (reversible) (No2)
   2.0276e-07 prot_P09211 [extracellular] + pmet_HMR_6815_REV [cytosol] -> 5-S-glutathionyl-aminochrome reduced [cytosol]
   Genes: GSTP1

174. (reversible) (No3)
   2.0276e-07 prot_Q99735 [extracellular] + pmet_HMR_6815_REV [cytosol] -> 5-S-glutathionyl-aminochrome reduced [cytosol]
   Genes: MGST2

175. (reversible) (No4)
   2.0276e-07 prot_O43708 [extracellular] + pmet_HMR_6815_REV [cytosol] -> 5-S-glutathionyl-aminochrome reduced [cytosol]
   Genes: GSTZ1

176. (reversible) (No5)
   2.0276e-07 prot_P0CG30 [extracellular] + pmet_HMR_6815_REV [cytosol] -> 5-S-glutathionyl-aminochrome reduced [cytosol]
   Genes: GSTT2B

177. (reversible) (No6)
   2.0276e-07 prot_P09488 [extracellular] + pmet_HMR_6815_REV [cytosol] -> 5-S-glutathionyl-aminochrome reduced [cytosol]
   Genes: GSTM1

178. (reversible) (No7)
   2.0276e-07 prot_P21266 [extracellular] + pmet_HMR_6815_REV [cytosol] -> 5-S-glutathionyl-aminochrome reduced [cytosol]
   Genes: GSTM3

179. (reversible) (No8)
   2.0276e-07 prot_O14880 [extracellular] + pmet_HMR_6815_REV [cytosol] -> 5-S-glutathionyl-aminochrome reduced [cytosol]
   Genes: MGST3

180. (reversible) (No9)
   2.0276e-07 prot_P78417 [extracellular] + pmet_HMR_6815_REV [cytosol] -> 5-S-glutathionyl-aminochrome reduced [cytosol]
   Genes: GSTO1

181. (reversible) (No10)
   2.0276e-07 prot_Q03013 [extracellular] + pmet_HMR_6815_REV [cytosol] -> 5-S-glutathionyl-aminochrome reduced [cytosol]
   Genes: GSTM4

182. (reversible) (No11)
   2.0276e-07 prot_O15217 [extracellular] + pmet_HMR_6815_REV [cytosol] -> 5-S-glutathionyl-aminochrome reduced [cytosol]
   Genes: GSTA4

183. (reversible) (No12)
   2.0276e-07 prot_Q9Y2Q3 [extracellular] + pmet_HMR_6815_REV [cytosol] -> 5-S-glutathionyl-aminochrome reduced [cytosol]
   Genes: GSTK1

184. (reversible) (No13)
   2.0276e-07 prot_P28161 [extracellular] + pmet_HMR_6815_REV [cytosol] -> 5-S-glutathionyl-aminochrome reduced [cytosol]
   Genes: GSTM2

185. (reversible) (No14)
   2.0276e-07 prot_P08263 [extracellular] + pmet_HMR_6815_REV [cytosol] -> 5-S-glutathionyl-aminochrome reduced [cytosol]
   Genes: GSTA1

186. (No2)
   pmet_HMR_6811 [cytosol] + 2.8935e-08 prot_P09211 [extracellular] -> dopamine-O-quinone [cytosol] + GSH [cytosol]
   Genes: GSTP1

187. (No3)
   pmet_HMR_6811 [cytosol] + 2.8935e-08 prot_Q99735 [extracellular] -> dopamine-O-quinone [cytosol] + GSH [cytosol]
   Genes: MGST2

188. (No4)
   2.8935e-08 prot_O43708 [extracellular] + pmet_HMR_6811 [cytosol] -> dopamine-O-quinone [cytosol] + GSH [cytosol]
   Genes: GSTZ1

189. (No5)
   pmet_HMR_6811 [cytosol] + 2.8935e-08 prot_P0CG30 [extracellular] -> dopamine-O-quinone [cytosol] + GSH [cytosol]
   Genes: GSTT2B

190. (No6)
   pmet_HMR_6811 [cytosol] + 2.8935e-08 prot_P09488 [extracellular] -> dopamine-O-quinone [cytosol] + GSH [cytosol]
   Genes: GSTM1

191. (No7)
   pmet_HMR_6811 [cytosol] + 2.8935e-08 prot_P21266 [extracellular] -> dopamine-O-quinone [cytosol] + GSH [cytosol]
   Genes: GSTM3

192. (No8)
   pmet_HMR_6811 [cytosol] + 2.8935e-08 prot_O14880 [extracellular] -> dopamine-O-quinone [cytosol] + GSH [cytosol]
   Genes: MGST3

193. (No9)
   pmet_HMR_6811 [cytosol] + 2.8935e-08 prot_P78417 [extracellular] -> dopamine-O-quinone [cytosol] + GSH [cytosol]
   Genes: GSTO1

194. (No10)
   pmet_HMR_6811 [cytosol] + 2.8935e-08 prot_Q03013 [extracellular] -> dopamine-O-quinone [cytosol] + GSH [cytosol]
   Genes: GSTM4

195. (No11)
   pmet_HMR_6811 [cytosol] + 2.8935e-08 prot_O15217 [extracellular] -> dopamine-O-quinone [cytosol] + GSH [cytosol]
   Genes: GSTA4

196. (No12)
   pmet_HMR_6811 [cytosol] + 2.8935e-08 prot_Q9Y2Q3 [extracellular] -> dopamine-O-quinone [cytosol] + GSH [cytosol]
   Genes: GSTK1

197. (No13)
   pmet_HMR_6811 [cytosol] + 2.8935e-08 prot_P28161 [extracellular] -> dopamine-O-quinone [cytosol] + GSH [cytosol]
   Genes: GSTM2

198. (No14)
   pmet_HMR_6811 [cytosol] + 2.8935e-08 prot_P08263 [extracellular] -> dopamine-O-quinone [cytosol] + GSH [cytosol]
   Genes: GSTA1

199. (reversible) (No2)
   2.0276e-07 prot_P09211 [extracellular] + pmet_HMR_6811_REV [cytosol] -> 5-S-glutathionyl-dopamine [cytosol]
   Genes: GSTP1

200. (reversible) (No3)
   2.0276e-07 prot_Q99735 [extracellular] + pmet_HMR_6811_REV [cytosol] -> 5-S-glutathionyl-dopamine [cytosol]
   Genes: MGST2

201. (reversible) (No4)
   2.0276e-07 prot_O43708 [extracellular] + pmet_HMR_6811_REV [cytosol] -> 5-S-glutathionyl-dopamine [cytosol]
   Genes: GSTZ1

202. (reversible) (No5)
   2.0276e-07 prot_P0CG30 [extracellular] + pmet_HMR_6811_REV [cytosol] -> 5-S-glutathionyl-dopamine [cytosol]
   Genes: GSTT2B

203. (reversible) (No6)
   2.0276e-07 prot_P09488 [extracellular] + pmet_HMR_6811_REV [cytosol] -> 5-S-glutathionyl-dopamine [cytosol]
   Genes: GSTM1

204. (reversible) (No7)
   2.0276e-07 prot_P21266 [extracellular] + pmet_HMR_6811_REV [cytosol] -> 5-S-glutathionyl-dopamine [cytosol]
   Genes: GSTM3

205. (reversible) (No8)
   2.0276e-07 prot_O14880 [extracellular] + pmet_HMR_6811_REV [cytosol] -> 5-S-glutathionyl-dopamine [cytosol]
   Genes: MGST3

206. (reversible) (No9)
   2.0276e-07 prot_P78417 [extracellular] + pmet_HMR_6811_REV [cytosol] -> 5-S-glutathionyl-dopamine [cytosol]
   Genes: GSTO1

207. (reversible) (No10)
   2.0276e-07 prot_Q03013 [extracellular] + pmet_HMR_6811_REV [cytosol] -> 5-S-glutathionyl-dopamine [cytosol]
   Genes: GSTM4

208. (reversible) (No11)
   2.0276e-07 prot_O15217 [extracellular] + pmet_HMR_6811_REV [cytosol] -> 5-S-glutathionyl-dopamine [cytosol]
   Genes: GSTA4

209. (reversible) (No12)
   2.0276e-07 prot_Q9Y2Q3 [extracellular] + pmet_HMR_6811_REV [cytosol] -> 5-S-glutathionyl-dopamine [cytosol]
   Genes: GSTK1

210. (reversible) (No13)
   2.0276e-07 prot_P28161 [extracellular] + pmet_HMR_6811_REV [cytosol] -> 5-S-glutathionyl-dopamine [cytosol]
   Genes: GSTM2

211. (reversible) (No14)
   2.0276e-07 prot_P08263 [extracellular] + pmet_HMR_6811_REV [cytosol] -> 5-S-glutathionyl-dopamine [cytosol]
   Genes: GSTA1

212. (No2)
   4.5314e-05 prot_Q92626 [extracellular] + pmet_HMR_6808 [cytosol] -> dopamine-O-quinone [cytosol] + 2 H2O [cytosol]
   Genes: PXDN

213. (arm)
   3,4-dihydroxymandelaldehyde + H2O + NAD+ -> pmet_HMR_6753  (cytosol)
   Genes: ALDH3B1 or ALDH1A3

214. (No1)
   6.132e-06 prot_P43353 [extracellular] + pmet_HMR_6753 [cytosol] -> 3,4-dihydroxymandelate [cytosol] + 2 H+ [cytosol] + NADH [cytosol]
   Genes: ALDH3B1

215. (No2)
   6.132e-06 prot_P47895 [extracellular] + pmet_HMR_6753 [cytosol] -> 3,4-dihydroxymandelate [cytosol] + 2 H+ [cytosol] + NADH [cytosol]
   Genes: ALDH1A3

216. (arm)
   3,4-dihydroxymandelaldehyde + H2O + NADP+ -> pmet_HMR_6754  (cytosol)
   Genes: ALDH3B1 or ALDH1A3

217. (No1)
   7.1592e-06 prot_P43353 [extracellular] + pmet_HMR_6754 [cytosol] -> 3,4-dihydroxymandelate [cytosol] + 2 H+ [cytosol] + NADPH [cytosol]
   Genes: ALDH3B1

218. (No2)
   7.1592e-06 prot_P47895 [extracellular] + pmet_HMR_6754 [cytosol] -> 3,4-dihydroxymandelate [cytosol] + 2 H+ [cytosol] + NADPH [cytosol]
   Genes: ALDH1A3

219. (No1)
   3,4-dihydroxymandelaldehyde [cytosol] + H+ [cytosol] + NADH [cytosol] + 5.4466e-07 prot_P11766 [extracellular] -> 3,4-dihydroxyphenylethyleneglycol [cytosol] + NAD+ [cytosol]
   Genes: ADH5

220. (reversible) (No1)
   3,4-dihydroxyphenylethyleneglycol [cytosol] + NAD+ [cytosol] + 1.5288e-07 prot_P11766 [extracellular] -> 3,4-dihydroxymandelaldehyde [cytosol] + H+ [cytosol] + NADH [cytosol]
   Genes: ADH5

221. (arm)
   3,3-diiodo-L-thyronine + PAPS -> pmet_HMR_6829  (cytosol)
   Genes: NDST1 or UST or CHST10 or HS6ST1 or CHST7 or HS2ST1 or NDST2 or CHST2 or GAL3ST4

222. (No1)
   pmet_HMR_6829 [cytosol] + 8.8113e-05 prot_P52848 [extracellular] -> 3,3-diiodo-L-thyronine-4-O-sulfate [cytosol] + H+ [cytosol] + PAP [cytosol]
   Genes: NDST1

223. (No1)
   3,3-diiodo-L-thyronine-4-O-sulfate [cytosol] + H2O [cytosol] + 4.2867e-05 prot_P08842 [extracellular] -> 3,3-diiodo-L-thyronine [cytosol] + H+ [cytosol] + sulfate [cytosol]
   Genes: STS

224. (No2)
   pmet_HMR_6829 [cytosol] + 0.00053419 prot_Q9Y2C2 [extracellular] -> 3,3-diiodo-L-thyronine-4-O-sulfate [cytosol] + H+ [cytosol] + PAP [cytosol]
   Genes: UST

225. (No3)
   pmet_HMR_6829 [cytosol] + 0.00053419 prot_O43529 [extracellular] -> 3,3-diiodo-L-thyronine-4-O-sulfate [cytosol] + H+ [cytosol] + PAP [cytosol]
   Genes: CHST10

226. (No4)
   pmet_HMR_6829 [cytosol] + 0.00053419 prot_O60243 [extracellular] -> 3,3-diiodo-L-thyronine-4-O-sulfate [cytosol] + H+ [cytosol] + PAP [cytosol]
   Genes: HS6ST1

227. (No5)
   pmet_HMR_6829 [cytosol] + 1.0769 prot_Q9NS84 [extracellular] -> 3,3-diiodo-L-thyronine-4-O-sulfate [cytosol] + H+ [cytosol] + PAP [cytosol]
   Genes: CHST7

228. (No6)
   pmet_HMR_6829 [cytosol] + 0.00053419 prot_Q7LGA3 [extracellular] -> 3,3-diiodo-L-thyronine-4-O-sulfate [cytosol] + H+ [cytosol] + PAP [cytosol]
   Genes: HS2ST1

229. (No7)
   pmet_HMR_6829 [cytosol] + 8.8113e-05 prot_P52849 [extracellular] -> 3,3-diiodo-L-thyronine-4-O-sulfate [cytosol] + H+ [cytosol] + PAP [cytosol]
   Genes: NDST2

230. (No8)
   pmet_HMR_6829 [cytosol] + 0.00053419 prot_Q9Y4C5 [extracellular] -> 3,3-diiodo-L-thyronine-4-O-sulfate [cytosol] + H+ [cytosol] + PAP [cytosol]
   Genes: CHST2

231. (No9)
   pmet_HMR_6829 [cytosol] + 0.00053419 prot_Q96RP7 [extracellular] -> 3,3-diiodo-L-thyronine-4-O-sulfate [cytosol] + H+ [cytosol] + PAP [cytosol]
   Genes: GAL3ST4

232. (No1)
   3,5-diiodo-L-thyronine [cytosol] + PAPS [cytosol] + 0.00053419 prot_O43704 [extracellular] -> 3,5-diiodo-L-thyronine-4-O-sulfate [cytosol] + H+ [cytosol] + PAP [cytosol]
   Genes: SULT1B1

233. (No1)
   3,5-diiodo-L-thyronine-4-O-sulfate [cytosol] + H2O [cytosol] + 4.2867e-05 prot_P08842 [extracellular] -> 3,5-diiodo-L-thyronine [cytosol] + H+ [cytosol] + sulfate [cytosol]
   Genes: STS

234. (No1)
   3-monoiodo-L-thyronine [cytosol] + PAPS [cytosol] + 0.00053419 prot_O43704 [extracellular] -> 3-monoiodo-L-thyronine-4-O-sulfate [cytosol] + H+ [cytosol] + PAP [cytosol]
   Genes: SULT1B1

235. (No1)
   3-monoiodo-L-thyronine-4-O-sulfate [cytosol] + H2O [cytosol] + 4.2867e-05 prot_P08842 [extracellular] -> 3-monoiodo-L-thyronine [cytosol] + H+ [cytosol] + sulfate [cytosol]
   Genes: STS

Subsystem: Phenylalanine, tyrosine and tryptophan biosynthesis